Pantothenate and CoA biosynthesis in Lactiplantibacillus plantarum
Subsystem of Lactobacillus plantarum strain TMW 1.1623 (Tjmoutinho/Lactobacillus), a genome-scale metabolic model of Lactiplantibacillus plantarum. It holds 11 reactions and 9 genes.
The model file names no subsystems; reactions are grouped by the subsystem or pathway that their identifiers have in BiGG, VMH, KEGG or MetaCyc, so a group may be only a fragment of its pathway.

1. ATP:pantothenate 4'-phosphotransferase (rxn12510_c), EC 2.7.1.33
   ATP + PAN <=> ADP + H+ + 4-phosphopantothenate  (cytosol)
   Genes: 1590_._472_._peg_._731 or 1590_._472_._peg_._731

2. (R)-4'-Phosphopantothenate:L-cysteine ligase (rxn09177_c), EC 6.3.2.5
   CTP + L-Cysteine + 4-phosphopantothenate => PPi + CMP + 2 H+ + (R)-4'-Phosphopantothenoyl-L-cysteine  (cytosol)
   Genes: 1590_._472_._peg_._1339

3. ATP:pantothenate 4'-phosphotransferase (rxn03047_c), EC 2.7.1.33
   ATP + N-Pantothenoylcysteine <=> ADP + H+ + (R)-4'-Phosphopantothenoyl-L-cysteine  (cytosol)
   Genes: 1590_._472_._peg_._731

4. N-[(R)-4'-Phosphopantothenoyl]-L-cysteine carboxy-lyase (rxn02341_c), EC 4.1.1.36
   H+ + (R)-4'-Phosphopantothenoyl-L-cysteine => CO2 + Phosphopantetheine  (cytosol)
   Genes: 1590_._472_._peg_._1339 and 1590_._472_._peg_._1339

5. ATP:pantetheine-4'-phosphate adenylyltransferase (rxn02175_c), EC 2.7.7.3
   ATP + Phosphopantetheine <=> PPi + Dephospho-CoA  (cytosol)
   Genes: 1590_._472_._peg_._1806

6. ATP:dephospho-CoA 3'-phosphotransferase (rxn00100_c), EC 2.7.1.24
   ATP + Dephospho-CoA => ADP + CoA + H+  (cytosol)
   Genes: 1590_._472_._peg_._1245

7. ATP:pantothenate 4'-phosphotransferase (rxn02128_c), EC 2.7.1.33, 2.7.1.34
   ATP + Pantetheine <=> ADP + H+ + Phosphopantetheine  (cytosol)
   Genes: 1590_._472_._peg_._731

8. (R)-4'-Phosphopantothenate:L-cysteine ligase (rxn12512_c), EC 6.3.2.5, 6.3.2.51
   ATP + L-Cysteine + 4-phosphopantothenate => PPi + AMP + 2 H+ + (R)-4'-Phosphopantothenoyl-L-cysteine  (cytosol)
   Genes: 1590_._472_._peg_._1339

9. (R)-Pantoate:NADP+ 2-oxidoreductase (rxn01790_c), EC 1.1.1.169
   NADP + Pantoate <=> NADPH + H+ + 2-Dehydropantoate  (cytosol)
   Genes: (1590_._472_._peg_._2150 or 1590_._472_._peg_._2349 or 1590_._472_._peg_._291 or 1590_._472_._peg_._292) or (1590_._472_._peg_._2150 or 1590_._472_._peg_._2349 or 1590_._472_._peg_._291 or 1590_._472_._peg_._292)

10. 5,10-Methylenetetrahydrofolate:3-methyl-2-oxobutanoate hydroxymethyltransferase (rxn00912_c), EC 2.1.2.11
   H2O + 3-Methyl-2-oxobutanoate + 5-10-Methylenetetrahydrofolate <=> Tetrahydrofolate + 2-Dehydropantoate  (cytosol)
   Genes: 1590_._472_._peg_._2289

11. CoA:apo-[acyl-carrier-protein] pantetheinephosphotransferase (rxn06023_c), EC 2.7.8.-, 2.7.8.7
   CoA + apo-ACP => Adenosine 3-5-bisphosphate + ACP  (cytosol)

Genes: 1590_._472_._peg_._1339, 1590_._472_._peg_._1245, 1590_._472_._peg_._1806, 1590_._472_._peg_._731, 1590_._472_._peg_._2150, 1590_._472_._peg_._2349, 1590_._472_._peg_._291, 1590_._472_._peg_._292, 1590_._472_._peg_._2289